Diaphorobacter-nitroreducens (paromita98/RECONSTRUCTION-OF-GENOME-SCALE-METABOLIC-MODEL): bile acid 7alpha-dehydroxylation
Organism: Diaphorobacter nitroreducens
4 reactions.

reaction | equation | compartment | EC | gene rule | PMID
rxn02890_c0: 3alpha-Hydroxy-5beta-cholanate:NAD+ oxidoreductase | NAD + Lithocholate <-> H+ + NADH + 3-Oxo-5beta-cholanate | cytosol | 1.1.1.52 | - | -
rxn21854_c0: 3,7,12-trioxo-5beta-cholanate dehydrogenase | NAD + Cholate <-> H+ + NADH + (5beta,7alpha,12alpha)-7,12-dihydroxy-3-oxocholan-24-oate | cytosol | 1.1.1.52 | - | -
rxn45097_c0: 3alpha-hydroxycholanate dehydrogenase (NAD+) utilizing DCA | NAD + Deoxycholate <-> H+ + NADH + (5beta,12alpha)-12-hydroxy-3-oxocholan-24-oate | cytosol | 1.1.1.52 | - | -
rxn90075_c0: 3-alpha hydroxysteroid dehydrogenase, NAD+ dependent | NAD [cytosol] + Cholate [extracellular space] <-> H+ [cytosol] + NADH [cytosol] + (5beta,7alpha,12alpha)-7,12-dihydroxy-3-oxocholan-24-oate [extracellular space] | several | 1.1.1.52 | - | -